One subsystem of Model Exported from COBRA Toolbox (LucianaMartins26/DielModels), a genome-scale metabolic model of Arabidopsis thaliana: 20 reactions and 54 genes.

1. L-iditol 2-dehydrogenase (sorbitol dehydrogenase), putative, EC 1.1.1.15
   D-Sorbitol Day + NAD+ Day ⇌ D-Fructose Day + H+_c Day + NADH Day  (unknownCompartment3 Day)

2. pfkB-type carbohydrate kinase family protein, EC 2.7.1.1, 2.7.1.4
   ATP_c Day + D-Fructose Day → ADP_c Day + beta-D-Fructose 6-phosphate Day  (unknownCompartment3 Day)
   Genes: AT1G06030 or HXK3 or AT1G66430 or HXK2 or AT2G31390 or AT3G59480 or AT4G10260 or HXK1 or HKL3 or AT5G51830

3. phosphomannose isomerase, putative (DIN9), EC 5.3.1.8
   D-Mannose 6-phosphate Day ⇌ beta-D-Fructose 6-phosphate Day  (unknownCompartment3 Day)
   Genes: DIN9 or MEE31

4. F2KP (FRUCTOSE-2,6-BISPHOSPHATASE), fructose-2,6-bisphosphate 2-phosphatase, EC 2.7.1.105, 3.1.3.46
   ATP_c Day + beta-D-Fructose 6-phosphate Day → ADP_c Day + beta-D-Fructose 2,6-bisphosphate Day  (unknownCompartment3 Day)
   Genes: F2KP

5. F2KP (FRUCTOSE-2,6-BISPHOSPHATASE), fructose-2,6-bisphosphate 2-phosphatase, EC 2.7.1.105, 3.1.3.46
   H2O_c Day + beta-D-Fructose 2,6-bisphosphate Day → Orthophosphate_c Day + beta-D-Fructose 6-phosphate Day  (unknownCompartment3 Day)
   Genes: F2KP

6. GDP-mannose pyrophosphorylase (GMP1), EC 2.7.7.22
   D-Mannose 1-phosphate Day + GDP Day ⇌ GDP-mannose Day + Orthophosphate_c Day  (unknownCompartment3 Day)
   Genes: CYT1 or AT3G55590

7. xyloglucan fucosyltransferase, putative (FUT7), EC 2.4.1.-
   GDP-mannose Day → GDP Day + Mannan Day  (unknownCompartment3 Day)
   Genes: CALS1 or AT1G11880 or COBRAProtein443 or FUT6 or EBS3 or EBS1 or FUT13 or AT1G78800 or FUT2 or CALS5 or FUT10 or FUT5 or LEW3 or AT2G44660 or GAUT9 or QUA1 or SQD2 or ALG10 or AT5G14850 or PNT1 or AT5G38460

8. GDP-D-mannose-4,6-dehydratase (MUR1), EC 4.2.1.47
   GDP-mannose Day → GDP-4-dehydro-6-deoxy-D-mannose Day + H2O_c Day  (unknownCompartment3 Day)
   Genes: MUR1 or GMD1

9. GDP-4-keto-6-deoxy-D-mannose-3,5-epimerase-4-reductase, putative, EC 1.1.1.271
   GDP-4-dehydro-6-deoxy-D-mannose Day + H+_c Day + NADPH Day → GDP-L-fucose Day + NADP+ Day  (unknownCompartment3 Day)
   Genes: GER2 or GER1

10. fructose-1,6-bisphosphatase, putative / D-fructose-1,6-bisphosphate 1-phosphohydrolase, putative / FBPase, putative, EC 3.1.3.11
   H2O_c Day + beta-D-Fructose 1,6-bisphosphate Day → Orthophosphate_c Day + beta-D-Fructose 6-phosphate Day  (unknownCompartment3 Day)
   Genes: FBP or HCEF1

11. xyloglucan fucosyltransferase, putative (FUT7), EC 2.4.1.-
   GDP-mannose Day → 1,4-beta-D-Mannan Day + GDP Day  (unknownCompartment3 Day)
   Genes: CALS1 or AT1G11880 or COBRAProtein443 or FUT6 or EBS3 or EBS1 or FUT13 or AT1G78800 or FUT2 or CALS5 or FUT10 or FUT5 or LEW3 or AT2G44660 or GAUT9 or QUA1 or SQD2 or ALG10 or AT5G14850 or PNT1 or AT5G38460

12. xylose isomerase family protein, EC 5.3.1.5
   alpha-D-Glucose_c Day ⇌ D-Fructose Day  (unknownCompartment3 Day)
   Genes: AT5G57655

13. fructose-bisphosphate aldolase, putative, EC 4.1.2.13
   beta-D-Fructose 1,6-bisphosphate Day ⇌ (2R)-2-Hydroxy-3-(phosphonooxy)-propanal_c Day + Glycerone phosphate_c Day  (unknownCompartment3 Day)
   Genes: PDE345 or FBA1 or FBA6 or FBA8 or FBA7 or FBA5 or FBA2 or FBA4

14. triosephosphate isomerase, chloroplast, putative, EC 5.3.1.1
   (2R)-2-Hydroxy-3-(phosphonooxy)-propanal_c Day ⇌ Glycerone phosphate_c Day  (unknownCompartment3 Day)
   Genes: TIM or TPI

15. fructose-bisphosphate aldolase, putative, EC 4.1.2.13
   D-Fructose 1-phosphate Day ⇌ D-Glyceraldehyde Day + Glycerone phosphate_c Day  (unknownCompartment3 Day)
   Genes: PDE345 or FBA1 or FBA6 or FBA8 or FBA7 or FBA5 or FBA2 or FBA4

16. fructose-bisphosphate aldolase, putative, EC 4.1.2.13
   beta-D-Fructose 1,6-bisphosphate Day ⇌ (2R)-2-Hydroxy-3-(phosphonooxy)-propanal_p Day + Glycerone phosphate_p Day  (unknownCompartment6 Day)
   Genes: PDE345 or FBA1 or FBA6 or FBA8 or FBA7 or FBA5 or FBA2 or FBA4

17. triosephosphate isomerase, chloroplast, putative, EC 5.3.1.1
   (2R)-2-Hydroxy-3-(phosphonooxy)-propanal_p Day ⇌ Glycerone phosphate_p Day  (unknownCompartment6 Day)
   Genes: TIM or TPI

18. hexokinase, putative, EC 2.7.1.7
   ATP_c Day + D-Mannose Day → ADP_c Day + D-Mannose 6-phosphate Day  (unknownCompartment3 Day)

19. eukaryotic phosphomannomutase family protein, EC 5.4.2.8
   D-Mannose 6-phosphate Day ⇌ D-Mannose 1-phosphate Day  (unknownCompartment3 Day)
   Genes: PMM

20. fructose-1,6-bisphosphatase, putative / D-fructose-1,6-bisphosphate 1-phosphohydrolase, putative / FBPase, putative, EC 3.1.3.11
   H2O_p Day + beta-D-Fructose 1,6-bisphosphate Day → Orthophosphate_p Day + beta-D-Fructose 6-phosphate Day  (unknownCompartment6 Day)
   Genes: FBP or HCEF1

Genes: AT1G06030, HXK3, AT1G66430, HXK2, AT2G31390, AT3G59480, AT4G10260, HXK1, HKL3, AT5G51830, CYT1, AT3G55590, CALS1, AT1G11880, COBRAProtein443, FUT6, EBS3, EBS1, FUT13, AT1G78800, FUT2, CALS5, FUT10, FUT5, LEW3, AT2G44660, GAUT9, QUA1, SQD2, ALG10, AT5G14850, PNT1, AT5G38460, MUR1, GMD1, TIM, TPI, PDE345, FBA1, FBA6, FBA8, FBA7, FBA5, FBA2, FBA4, PMM, DIN9, MEE31, FBP, HCEF1, GER2, GER1, AT5G57655, F2KP

Subsystem: Fructose and mannose metabolism